One subsystem of model_synecho (BioSystemsUM/biomeneco), a genome-scale metabolic model of an organism or community that the file does not name: 11 reactions.

reaction | equation | compartment | EC | gene rule | PMID
1.3 dTTP + 1.2 dCTP + 1.2 dGTP + 1.3 dATP => 5.1 Diphosphate + e-DNA | 1.18958 dGTP + 1.34101 dTTP + 1.24338 dCTP + 1.32434 dATP → 5.10752 Diphosphate + e-DNA | cytoplasmic | - | - | -
0.1 e-Carbohydrate + 0.1 e-Lipid + 0.533 e-Protein + 0.027 e-DNA + 0.1 e-Cofactor + 0.136 e-RNA => 1 e-Biomass | 0.136 e-RNA + 0.1 e-Carbohydrate + 0.1 e-Lipid + 0.1 e-Cofactor + 0.027 e-DNA + 0.533 e-Protein → e-Biomass | cytoplasmic | - | - | -
0.5 L-Glutamate + 0.7 Glycine + 0.8 L-Alanine + 0.5 L-Aspartate + 0.4 L-Lysine + 0.5 L-Serine + 0.5 L-Glutamine + 0.5 L-Arginine + 0.4 L-Phenylalanine + 0.1 L-Tryptophan + 0.2 L-Methionine + 0.3 L-Tyrosine + 0.1 L-Cysteine + L-Leucine + 0.2 L-Histidine + 0.5 L-Proline + 0.4 L-Asparagine + 0.5 L-Threonine + 0.6 L-Valine + 0.6 L-Isoleucine => 0.8 tRNA(Ala) + 0.5 tRNA(Arg) + 0.4 tRNA(Asn) + 0.5 tRNA(Asp) + 0.1 tRNA(Cys) + 0.7 tRNA(Gly) + 0.2 tRNA(His) + 0.6 tRNA(Ile) + tRNA(Leu) + 0.4 tRNA(Lys) + 0.2 tRNA(Met) + 0.4 tRNA(Phe) + 0.5 tRNA(Pro) + 0.5 tRNA(Gln) + 0.6 tRNA(Glu) + 0.6 tRNA(Val) + 0.5 tRNA(Ser) + 0.5 tRNA(Thr) + 0.1 tRNA(Trp) + 9 H2O + 0.3 tRNA(Tyr) + e-Protein | 0.383185 L-Lysyl-tRNA + 0.457252 L-Aspartyl-tRNA(Asp) + 0.169964 L-Histidyl-tRNA(His) + 0.566712 L-Isoleucyl-tRNA(Ile) + 0.550121 L-Glutamyl-tRNA(Glu) + 0.0911338 L-Cysteinyl-tRNA(Cys) + 0.455274 L-Arginyl-tRNA(Arg) + 1.02798 L-Leucyl-tRNA + 0.264311 L-Tyrosyl-tRNA(Tyr) + 0.360119 L-Phenylalanyl-tRNA(Phe) + 0.139559 L-Tryptophanyl-tRNA(Trp) + 0.176689 L-Methionyl-tRNA + 0.759548 L-Alanyl-tRNA + 0.503803 Glutaminyl-tRNA + 0.657669 Glycyl-tRNA(Gly) + 0.367337 L-Asparaginyl-tRNA(Asn) + 0.597149 L-Valyl-tRNA(Val) + 0.459189 L-Prolyl-tRNA(Pro) + 0.495851 L-Threonyl-tRNA(Thr) + 0.525658 L-Seryl-tRNA(Ser) → 0.525658 tRNA(Ser) + 9.00851 H2O + 0.457252 tRNA(Asp) + 0.176689 tRNA(Met) + 0.383185 tRNA(Lys) + 0.0911338 tRNA(Cys) + 0.367337 tRNA(Asn) + 0.597149 tRNA(Val) + 0.139559 tRNA(Trp) + 0.495851 tRNA(Thr) + 0.657669 tRNA(Gly) + 0.169964 tRNA(His) + 0.459189 tRNA(Pro) + 0.264311 tRNA(Tyr) + 0.759548 tRNA(Ala) + 0.550121 tRNA(Glu) + 0.455274 tRNA(Arg) + 0.360119 tRNA(Phe) + 1.02798 tRNA(Leu) + 0.566712 tRNA(Ile) + 0.503803 tRNA(Gln) + e-Protein | cytoplasmic | - | - | -
0.3 Sulfoquinovosyldiacylglycerol + 0 Triacylglycerol + 0.1 Phosphatidylglycerol + 0.5 2-Acyl-3-O-(beta-D-galactosyl)-sn-glycerol + 0.3 Digalactosyl-diacylglycerol <=> e-Lipid | 0.466264 2-Acyl-3-O-(beta-D-galactosyl)-sn-glycerol + 0.325158 Digalactosyl-diacylglycerol + 0.122701 Phosphatidylglycerol + 0.312888 Sulfoquinovosyldiacylglycerol + 9.57069e-05 Triacylglycerol ⇌ e-Lipid | cytoplasmic | - | - | -
0 Riboflavin + 0 NADPH + 0 NADH + 0 CoA + 0 S-Adenosyl-L-methionine + 0 Pyridoxal phosphate + 0 FAD + 0 Thiamine + 0 Ubiquinol + 0 Heme + 0 Glutathione + 0 FMN + 0 Tetrahydrofolate => e-Cofactor | 1e-06 NADPH + 1e-06 Heme + 1e-06 Tetrahydrofolate + 1e-06 FAD + 1e-06 NADH + 1e-06 Thiamine + 1e-06 FMN + 1e-06 Glutathione + 1e-06 Ubiquinol + 1e-06 CoA + 1e-06 S-Adenosyl-L-methionine + 1e-06 Pyridoxal phosphate + 1e-06 Riboflavin → e-Cofactor | cytoplasmic | - | - | -
0.7 Starch + 0.8 Lipid A disaccharide <=> e-Carbohydrate | 0.753 Lipid A disaccharide + 0.74 Starch ⇌ e-Carbohydrate | cytoplasmic | - | - | -
0.8 Magnesium cation + 0.4 Orthophosphate + 0.4 Sodium cation + 0.7 Fe3+ + 0.7 Fe2+ + 0.4 Sulfate + 0.3 Manganese(2+) + 0.3 Cobalt ion + 0.3 Cu2+ + 17 Potassium catium + 1.1 ammonium + 0.5 Calcium catium + 0.3 Molybdate + 0.3 Zinc cation <=> e_Inorganic Ions | 0.30217 Cobalt ion + 0.377712 Sodium cation + 0.680361 Fe3+ + 0.680361 Fe2+ + 16.997 Potassium catium + 1.13314 ammonium + 0.30217 Manganese(2+) + 0.302383 Cu2+ + 0.377712 Orthophosphate + 0.755424 Magnesium cation + 0.377712 Sulfate + 0.30217 Zinc cation + 0.30217 Molybdate + 0.453255 Calcium catium ⇌ e-Inorganic Ions | cytoplasmic | - | - | -
0 Octadecanoic acid + 0.5 Hexadecanoic acid + 0 (9Z,12Z,15Z)-Octadecatrienoic acid + 0.2 (6Z,9Z,12Z)-Octadecatrienoic acid + 0.1 Linoleate + 0 (9Z)-Hexadecenoic acid + 0 (9Z)-Octadecenoic acid => Fatty acid | 0.042 (9Z)-Octadecenoic acid + 0.137 Linoleate + 0.519 Hexadecanoic acid + 0.047 (9Z,12Z,15Z)-Octadecatrienoic acid + 0.036 (9Z)-Hexadecenoic acid + 0.204 (6Z,9Z,12Z)-Octadecatrienoic acid + 0.013 Octadecanoic acid → Fatty acid | cytoplasmic | - | - | -
ATP + Acyl-carrier protein + Fatty acid => Diphosphate + AMP + Acyl-[acyl-carrier protein] | Fatty acid + ATP + Acyl-carrier protein → Diphosphate + AMP + Acyl-[acyl-carrier protein] | cytoplasmic | - | - | -
1.2 ATP + 1.2 GTP + 1.1 CTP + 1.3 UTP => 3.1 Diphosphate + e-RNA | 1.14986 CTP + 1.27118 UTP + 1.17634 GTP + 1.22823 ATP → 3.08895 Diphosphate + e-RNA | cytoplasmic | - | - | -
0.7 Chlorophyll a + 0.2 Zeaxanthin + 0 alpha-Tocopherol + 0 gamma-Tocopherol + 0 beta-Tocopherol + 0 delta-Tocopherol + 0.1 Echinenone + 0.2 Phylloquinone + 0.1 beta-Carotene => e-pigment | 0.737294 Chlorophyll a + 0.0172751 delta-Tocopherol + 0.182707 Phylloquinone + 0.158781 Zeaxanthin + 0.0189999 alpha-Tocopherol + 0.00108017 gamma-Tocopherol + 0.14211 Echinenone + 0.00108017 beta-Tocopherol + 0.0934689 beta-Carotene → e-pigment | cytoplasmic | - | - | -

Subsystem: Biomass Pathway